A KEGG organism pathway
Organism: Burkholderia thailandensis 2002721643 (Prokaryotes > Bacteria > Betaproteobacteria > Burkholderia)
Genes are placed on KEGG's reference pathway by orthology. The organism may not use every step.

[Reactions]
Geranoyl-CoA => 3-(4-Methylpent-3-en-1-yl)pent-2-enedioyl-CoA. ATP + Geranoyl-CoA + HCO3- <=> ADP + Orthophosphate + 3-(4-Methylpent-3-en-1-yl)pent-2-enedioyl-CoA (R03494, EC 6.4.1.5). Catalysed by geranyl-CoA carboxylase alpha subunit: BG87_5411; geranyl-CoA carboxylase beta subunit: BG87_5414.
3-(4-Methylpent-3-en-1-yl)pent-2-enedioyl-CoA => 3-Hydroxy-3-(4-methylpent-3-en-1-yl)glutaryl-CoA. 3-Hydroxy-3-(4-methylpent-3-en-1-yl)glutaryl-CoA <=> 3-(4-Methylpent-3-en-1-yl)pent-2-enedioyl-CoA + H2O (R03493, EC 4.2.1.57). Catalysed by isohexenylglutaconyl-CoA hydratase: BG87_5412.
3-Hydroxy-3-(4-methylpent-3-en-1-yl)glutaryl-CoA => 7-Methyl-3-oxo-6-octenoyl-CoA. 3-Hydroxy-3-(4-methylpent-3-en-1-yl)glutaryl-CoA <=> 7-Methyl-3-oxo-6-octenoyl-CoA + Acetate (R08090, EC 4.1.3.4). Catalysed by hydroxymethylglutaryl-CoA lyase: BG87_229.
7-Methyl-3-oxo-6-octenoyl-CoA => 5-Methylhex-4-enoyl-CoA. 7-Methyl-3-oxo-6-octenoyl-CoA + CoA <=> 5-Methylhex-4-enoyl-CoA + Acetyl-CoA (R08091, EC 2.3.1.16). Catalysed by acetyl-CoA acyltransferase: BG87_2048, BG87_3326.
(2E)-5-Methylhexa-2,4-dienoyl-CoA => 3-Hydroxy-5-methylhex-4-enoyl-CoA. (2E)-5-Methylhexa-2,4-dienoyl-CoA + H2O <=> 3-Hydroxy-5-methylhex-4-enoyl-CoA (R08093, EC 4.2.1.17). Catalysed by enoyl-CoA hydratase: BG87_987; 3-hydroxyacyl-CoA dehydrogenase / enoyl-CoA hydratase / 3-hydroxybutyryl-CoA epimerase: BG87_481.
3-Hydroxy-5-methylhex-4-enoyl-CoA => 5-Methyl-3-oxo-4-hexenoyl-CoA. 3-Hydroxy-5-methylhex-4-enoyl-CoA + NAD+ <=> 5-Methyl-3-oxo-4-hexenoyl-CoA + NADH + H+ (R08094, EC 1.1.1.35). Catalysed by 3-hydroxyacyl-CoA dehydrogenase / enoyl-CoA hydratase / 3-hydroxybutyryl-CoA epimerase: BG87_481.
5-Methyl-3-oxo-4-hexenoyl-CoA => 3-Methylcrotonyl-CoA. 5-Methyl-3-oxo-4-hexenoyl-CoA + CoA <=> 3-Methylcrotonyl-CoA + Acetyl-CoA (R08095, EC 2.3.1.16). Catalysed by acetyl-CoA acyltransferase: BG87_2048, BG87_3326.
cis-2-Methyl-5-isopropylhexa-2,5-dienoyl-CoA => 3-Hydroxy-2,6-dimethyl-5-methylene-heptanoyl-CoA. cis-2-Methyl-5-isopropylhexa-2,5-dienoyl-CoA + H2O <=> 3-Hydroxy-2,6-dimethyl-5-methylene-heptanoyl-CoA (R06411, EC 4.2.1.17). Catalysed by enoyl-CoA hydratase: BG87_987; 3-hydroxyacyl-CoA dehydrogenase / enoyl-CoA hydratase / 3-hydroxybutyryl-CoA epimerase: BG87_481.
trans-2-Methyl-5-isopropylhexa-2,5-dienoyl-CoA => 3-Hydroxy-2,6-dimethyl-5-methylene-heptanoyl-CoA. trans-2-Methyl-5-isopropylhexa-2,5-dienoyl-CoA + H2O <=> 3-Hydroxy-2,6-dimethyl-5-methylene-heptanoyl-CoA (R06412, EC 4.2.1.17). Catalysed by enoyl-CoA hydratase: BG87_987; 3-hydroxyacyl-CoA dehydrogenase / enoyl-CoA hydratase / 3-hydroxybutyryl-CoA epimerase: BG87_481.
Links (R)-(+)-Citronellal and Citronellate. (R)-(+)-Citronellal + NAD+ + H2O <=> Citronellate + NADH + H+ (R08087, EC 1.2.1.-). Catalysed by citronellol/citronellal dehydrogenase: BG87_5415.
Citronellyl-CoA => Geranoyl-CoA. Citronellyl-CoA + Acceptor <=> Geranoyl-CoA + Reduced acceptor (R08089, EC 1.3.99.-). Catalysed by citronellyl-CoA dehydrogenase: BG87_5413.
Links (S)-(-)-Citronellal and Citronellate. (S)-(-)-Citronellal + NAD+ + H2O <=> Citronellate + NADH + H+ (R08096, EC 1.2.1.-). Catalysed by citronellol/citronellal dehydrogenase: BG87_5415.
Links beta-Citronellol and (R)-(+)-Citronellal. beta-Citronellol + NAD+ <=> (R)-(+)-Citronellal + NADH + H+ (R10125, EC 1.1.1.-). Catalysed by citronellol/citronellal dehydrogenase: BG87_5415.
Links (-)-Citronellol and (S)-(-)-Citronellal. (-)-Citronellol + NAD+ <=> (S)-(-)-Citronellal + NADH + H+ (R10126, EC 1.1.1.-). Catalysed by citronellol/citronellal dehydrogenase: BG87_5415.

Name of this pathway: Pinene, camphor and geraniol degradation - Burkholderia thailandensis 2002721643
KEGG pathway bthl00907
Class: Metabolism > Metabolism of terpenoids and polyketides
